One subsystem of 89152.0 (lanl/friendlyNets), a genome-scale metabolic model of Peptacetobacter hiranonis: 13 reactions and 11 genes.
The model file names no subsystems; reactions are grouped by the subsystem or pathway that their identifiers have in BiGG, VMH, KEGG or MetaCyc, so a group may be only a fragment of its pathway.

- Nicotinamide ribonucleotide + H2O -> N-Ribosylnicotinamide + Phosphate in the cytosol. Nicotinamide ribonucleotide phosphohydrolase (EC 3.1.3.5), encoded by KGNDJEFE_RS11050 [WP_040410729.1].
- Phosphate + N-Ribosylnicotinamide <-> Nicotinamide + H+ + Ribose 1-phosphate in the cytosol. N-Ribosylnicotinamide:orthophosphate ribosyltransferase (EC 2.4.2.1), encoded by KGNDJEFE_RS08355 [WP_006439157.1] or KGNDJEFE_RS08355 [WP_006439157.1].
- Phosphate + Nicotinate D-ribonucleoside <-> Niacin + H+ + Ribose 1-phosphate in the cytosol. Nicotinate D-ribonucleoside:orthophosphate ribosyltransferase (EC 2.4.2.1), encoded by KGNDJEFE_RS08355 [WP_006439157.1].
- PRPP + Niacin -> PPi + Nicotinate ribonucleotide in the cytosol. Nicotinate D-ribonucleotide:diphosphate phosphoribosyltransferase (EC 2.4.2.11), no gene assigned.
- Nicotinate ribonucleotide + H2O -> Nicotinate D-ribonucleoside + Phosphate in the cytosol. Nicotinate D-ribonucleotide phosphohydrolase (EC 3.1.3.5), encoded by KGNDJEFE_RS05640 [WP_006439546.1] or KGNDJEFE_RS11355 [WP_040410745.1] or KGNDJEFE_RS11050 [WP_040410729.1].
- H2O + Nicotinamide ribonucleotide <-> NH3 + Nicotinate ribonucleotide in the cytosol. Nicotinamide-D-ribonucleotide amidohydrolase (EC 3.5.1.42), encoded by KGNDJEFE_RS08075 [WP_040410223.1].
- ATP + Nicotinate ribonucleotide <-> Deamido-NAD + PPi in the cytosol. ATP:nicotinamide-nucleotide adenylyltransferase (EC 2.7.7.1, 2.7.7.18), encoded by nadD [WP_006440842.1].
- ATP + NH3 + Deamido-NAD -> NAD + PPi + AMP + 2 H+ in the cytosol. deamido-NAD+:ammonia ligase (AMP-forming) (EC 6.3.1.5, 6.3.5.1), encoded by nadE [WP_040410655.1].
- ATP + Nicotinamide ribonucleotide -> NAD + PPi in the cytosol. ATP:nicotinamide-nucleotide adenylyltransferase (EC 2.7.7.1, 2.7.7.18), encoded by nadD [WP_006440842.1].
- ATP + NAD -> NADP + ADP + H+ in the cytosol. ATP:NAD+ 2'-phosphotransferase (EC 2.7.1.23), encoded by KGNDJEFE_RS09710 [WP_006440791.1].
- O2 + L-Aspartate -> H2O2 + H+ + Iminoaspartate in the cytosol. L-aspartate:oxygen oxidoreductase (EC 1.4.3.16), encoded by KGNDJEFE_RS08760 [WP_006439076.1].
- Glycerone-phosphate + Iminoaspartate -> Quinolinate + 2 H2O + Phosphate in the cytosol. glycerone phosphate:iminosuccinate alkyltransferase (cyclizing) (EC 2.5.1.72), encoded by nadA [WP_006439075.1].
- H+ + PRPP + Quinolinate -> CO2 + PPi + Nicotinate ribonucleotide in the cytosol. Nicotinate-nucleotide:pyrophosphate phosphoribosyltransferase (carboxylating) (EC 2.4.2.19), encoded by nadC [WP_006439077.1].

Subsystem: Nicotinate and nicotinamide metabolism